A KEGG organism pathway
Organism: Streptococcus suis TL13 (serotype 16) (Prokaryotes > Bacteria > Bacilli > Streptococcus)
Projected from a reference pathway through KEGG orthologs, so not all of it need apply to this organism.

## Reactions
- L-Aspartate => L-Asparagine. ATP + L-Aspartate + Ammonia <=> AMP + Diphosphate + L-Asparagine (R00483, EC 6.3.1.1). Catalysed by aspartate--ammonia ligase: TL13_0500.
- L-Asparagine => L-Aspartate. L-Asparagine + H2O <=> L-Aspartate + Ammonia (R00485, EC 3.5.1.1). Catalysed by L-asparaginase: TL13_0382.
- Glycine <=> L-Serine. 5,10-Methylenetetrahydrofolate + Glycine + H2O <=> Tetrahydrofolate + L-Serine (R00945, EC 2.1.2.1). Catalysed by glycine hydroxymethyltransferase: glyA (TL13_0968).

## Compounds on the reference map, across all species
Ammonia; Glycine; L-Aspartate; L-Serine; L-Phenylalanine; L-Tyrosine; L-Cysteine; L-Asparagine; L-Valine; Glutamate; L-Isoleucine; Formamide; Mandelonitrile; Prunasin; Hydrogen cyanide; Alanine; Linamarin; 3-Cyano-L-alanine; Acetone cyanohydrin; N-Hydroxy-L-tyrosine; (E)-2-Methylpropanal oxime; (S)-4-Hydroxymandelonitrile; (E)-4-Hydroxyphenylacetaldoxime; Dhurrin; 3-Aminopropiononitrile; gamma-Glutamyl-beta-cyanoalanine; alpha-Aminopropiononitrile; gamma-Amino-gamma-cyanobutanoate; gamma-Glutamyl-beta-aminopropiononitrile; Amygdalin; Lotaustralin; N,N-Dihydroxy-L-tyrosine; Phenylacetonitrile; (Z)-Phenylacetaldehyde oxime; (2R)-2-Hydroxy-2-methylbutanenitrile; (E)-2-Methylbutanal oxime; N-Hydroxy-L-phenylalanine; (E)-Phenylacetaldoxime; N,N-Dihydroxy-L-phenylalanine; N-Hydroxy-L-isoleucine; N,N-Dihydroxy-L-isoleucine; (Z)-2-Methylbutanal oxime; N-Hydroxy-L-valine; N,N-Dihydroxy-L-valine; (Z)-2-Methylpropanal oxime

Name of this pathway: Cyanoamino acid metabolism - Streptococcus suis TL13 (serotype 16)
KEGG pathway ssut00460
Class: Metabolism > Metabolism of other amino acids

## Related pathways
- Alanine, aspartate and glutamate metabolism; Glycine, serine and threonine metabolism; Cysteine and methionine metabolism; Valine, leucine and isoleucine biosynthesis; Tyrosine metabolism; Phenylalanine metabolism; Selenocompound metabolism; D-Amino acid metabolism; Glutathione metabolism; Nitrogen metabolism
